One subsystem of Path2Models BMID000000142158, a genome-scale metabolic model of Meiothermus ruber (strain ATCC 35948 / DSM 1279 / VKM B-1258 / 21): 10 reactions and 10 genes.
The model assigns no subsystems; reactions are grouped by the KEGG pathway of their KEGG reaction, so a group may be only a fragment of its pathway. Arrows are two-way because the pipeline did not curate directions.

1. citrate hydro-lyase (cis-aconitate-forming), EC 4.2.1.3, 4.2.1.4
   H2O + cis-aconitate(3-) <=> citrate  (intracellular)
   Genes: MetaCyc_GI6U_1255_MONOMER
   KEGG R01325

2. acetyl-CoA:oxaloacetate C-acetyltransferase (thioester-hydrolysing), EC 2.3.3.1, 2.3.3.3, 4.1.3.7
   H2O + acetyl-CoA(4-) + oxaloacetate <=> H(+) + CoA + citrate  (intracellular)
   Genes: MetaCyc_GI6U_1767_MONOMER
   KEGG R00351

3. oxalosuccinate carboxy-lyase (2-oxoglutarate-forming), EC 1.1.1.41, 1.1.1.42, 4.1.1.-
   H(+) + oxalatosuccinate(3-) <=> CO(2) + 2-oxoglutarate  (intracellular)
   Genes: MetaCyc_GI6U_1158_MONOMER
   KEGG R00268

4. ATP:oxaloacetate carboxy-lyase (transphosphorylating;phosphoenolpyruvate-forming), EC 4.1.1.49
   CO(2) + ADP + phosphoenolpyruvate <=> ATP + oxaloacetate  (intracellular)
   KEGG R00341

5. Pyruvate:carbon-dioxide ligase (ADP-forming), EC 6.4.1.1
   pyruvate + ATP + bicarbonate <=> H(+) + oxaloacetate + ADP + phosphate  (intracellular)
   Genes: MetaCyc_GI6U_1582_MONOMER
   KEGG R00344

6. GTP:oxaloacetate carboxy-lyase (adding GTP;phosphoenolpyruvate-forming), EC 4.1.1.32
   H(+) + oxaloacetate + GTP <=> CO(2) + GDP(2-) + phosphoenolpyruvate  (intracellular)
   Genes: MetaCyc_GI6U_2847_MONOMER
   KEGG R00431

7. pyruvate:ferredoxin 2-oxidoreductase (CoA-acetylating), EC 1.2.7.-, 1.2.7.1
   H(+) + CO(2) + reduced ferredoxin + acetyl-CoA(4-) <=> CoA + oxidized ferredoxin + pyruvate  (intracellular)
   KEGG R01196

8. pyruvate:thiamin diphosphate acetaldehydetransferase (decarboxylating), EC 1.2.4.1, 2.2.1.6, 4.1.1.1
   H(+) + H(+) + pyruvate + Thiamine diphosphate <=> CO(2) + 2-Hydroxyethyl-ThPP  (intracellular)
   Genes: MetaCyc_GI6U_485_MONOMER or MetaCyc_GI6U_1552_MONOMER or MetaCyc_GI6U_2365_MONOMER
   KEGG R00014

9. (S)-malate:NAD+ oxidoreductase, EC 1.1.1.299, 1.1.1.37, 1.1.1.38
   H(+) + NADH(2-) + oxaloacetate <=> NAD(+) + (S)-malate  (intracellular)
   Genes: MetaCyc_GI6U_2608_MONOMER
   KEGG R00342

10. (S)-malate hydro-lyase (fumarate-forming), EC 4.2.1.2
   H2O + fumarate(2-) <=> (S)-malate  (intracellular)
   Genes: MetaCyc_GI6U_1667_MONOMER
   KEGG R01082

Genes: MetaCyc_GI6U_1255_MONOMER, MetaCyc_GI6U_485_MONOMER, MetaCyc_GI6U_1552_MONOMER, MetaCyc_GI6U_2365_MONOMER, MetaCyc_GI6U_1582_MONOMER, MetaCyc_GI6U_1767_MONOMER, MetaCyc_GI6U_1158_MONOMER, MetaCyc_GI6U_2847_MONOMER, MetaCyc_GI6U_1667_MONOMER, MetaCyc_GI6U_2608_MONOMER

Subsystem: Citrate cycle (TCA cycle)